A KEGG organism pathway
Organism: Bacillus sp. BH072 (Prokaryotes > Bacteria > Bacilli > Bacillus)
The steps and any description are KEGG's general ones. This genome's genes are matched to them by orthology.

Reaction sequence 1:
Step 1: Acetyl-CoA <=> Acetyl phosphate. Acetyl-CoA + Orthophosphate <=> CoA + Acetyl phosphate (R00230, EC 2.3.1.8). Catalysed by phosphate acetyltransferase: eutD (OY17_01090).
Step 2: Acetyl phosphate <=> Acetate. ATP + Acetate <=> ADP + Acetyl phosphate (R00315, EC 2.7.2.1). Catalysed by acetate kinase: OY17_16520.

Further reactions:
  L-Glutamate => 2-Oxoglutarate. L-Glutamate + NAD+ + H2O <=> 2-Oxoglutarate + Ammonia + NADH + H+ (R00243, EC 1.4.1.2). Catalysed by glutamate dehydrogenase: OY17_01160, OY17_13830.
  Taurine => 5-L-Glutamyl-taurine. (5-L-Glutamyl)-peptide + Taurine <=> Peptide + 5-L-Glutamyl-taurine (R01687, EC 2.3.2.2). Catalysed by gamma-glutamyltranspeptidase / glutathione hydrolase: OY17_00305, OY17_12405.
  Taurine + Pyruvate <=> Sulfoacetaldehyde + L-Alanine (R05652, EC 2.6.1.77). Catalysed by taurine-pyruvate aminotransferase: OY17_07440.
  L-Alanine <=> Pyruvate. L-Alanine + NAD+ + H2O <=> Pyruvate + Ammonia + NADH + H+ (R00396, EC 1.4.1.1). Catalysed by alanine dehydrogenase: OY17_17815.

This pathway is Taurine and hypotaurine metabolism - Bacillus sp. BH072.
KEGG pathway bacb00430
Class: Metabolism > Metabolism of other amino acids

Modules complete in this genome:
  Phosphate acetyltransferase-acetate kinase pathway, acetyl-CoA => acetate (M00579)
